Vitamin B6 metabolism in Haemophilus parainfluenzae ATCC 33392
Subsystem of 888828.3 (emmamglass/ProbioticsAndWomensHealth), a genome-scale metabolic model of Haemophilus parainfluenzae ATCC 33392. It holds 12 reactions and 8 genes.
The model file names no subsystems; reactions are grouped by the subsystem or pathway that their identifiers have in BiGG, VMH, KEGG or MetaCyc, so a group may be only a fragment of its pathway.
The model names genes by KEGG entries, such as hpr:PARA_10610. These are probably homologs, not this organism's own genes.

1. 2.7.1.35 (Plastidal), EC 2.7.1.-
   Pyridoxol + ATP ⇌ Pyridoxine phosphate + ADP + H+  (cytosol)
   Genes: hpr:PARA_10610 or rsk:RSKD131_0231

2. 1.4.3.5 (Plastidal)
   O2 + Pyridoxine phosphate → Pyridoxal phosphate + H2O2  (cytosol)
   Genes: masy:DPH57_17370 or hpr:PARA_05290

3. Rxnbwi-11.D, EC 2.7.1.35
   Pyridoxal + ATP ⇌ Pyridoxal phosphate + ADP + H+  (cytosol)
   Genes: hpr:PARA_10610 or rsk:RSKD131_0231

4. 2.7.1.35 (Plastidal)
   PM + ATP ⇌ Pyridoxamine phosphate + ADP + H+  (cytosol)
   Genes: hpr:PARA_10610 or rsk:RSKD131_0231

5. 1.4.3.5 (Plastidal)
   H2O + O2 + Pyridoxamine phosphate → NH3 + Pyridoxal phosphate + H2O2  (cytosol)
   Genes: masy:DPH57_17370 or hpr:PARA_05290

6. NAD-dependent threonine 4-phosphate dehydrogenase, EC 1.1.1.262
   4-(Phosphonooxy)-threonine + NAD ⇌ 2-Amino-3-oxo-4-phosphonooxybutyrate + NADH + H+  (cytosol)
   Genes: rhj:HZY79_12550

7. rxn05116
   H+ + 2-Amino-3-oxo-4-phosphonooxybutyrate → 3-Amino-2-oxopropyl phosphate + CO2  (cytosol)
   Genes: rhj:HZY79_12550

8. pyridoxine 5'-phosphate synthase, EC 2.6.99.2
   3-Amino-2-oxopropyl phosphate + 1-deoxy-D-xylulose5-phosphate → 2 H2O + Phosphate + H+ + Pyridoxine phosphate  (cytosol)
   Genes: ctt:CtCNB1_0984

9. Pyridoxine:oxygen oxidoreductase (deaminating), EC 1.1.3.12, 1.4.3.5
   O2 + Pyridoxol → H2O2 + Pyridoxal  (cytosol)
   Genes: masy:DPH57_17370 or hpr:PARA_05290

10. Pyridoxamine:oxygen oxidoreductase (deaminating), EC 1.4.3.5
   PM + H2O + O2 → NH3 + H2O2 + Pyridoxal  (cytosol)
   Genes: masy:DPH57_17370 or hpr:PARA_05290

11. O-Phospho-4-hydroxy-L-threonine phospho-lyase (adding water), EC 4.2.3.1
   H2O + 4-(Phosphonooxy)-threonine → 4-Hydroxy-L-threonine + Phosphate  (cytosol)
   Genes: hpr:PARA_11350

12. O-Phospho-4-hydroxy-L-threonine:2-oxoglutarate aminotransferase, EC 2.6.1.52
   4-(Phosphonooxy)-threonine + 2-Oxoglutarate ⇌ 2-Oxo-3-hydroxy-4-phosphobutanoate + L-Glutamate  (cytosol)
   Genes: hpr:PARA_13600